Biosynthesis of secondary metabolites - Bradyrhizobium brasilense CB627 (part 2 of 3)
KEGG pathway bbra01110
Organism: Bradyrhizobium brasilense CB627 (Prokaryotes > Bacteria > Alphaproteobacteria > Bradyrhizobium)
Derived from the reference map by orthology, which does not show that the pathway is active here.

## Siroheme biosynthesis, glutamyl-tRNA => siroheme (module M00846, partly present)
Step 7: Precorrin 2 <=> Sirohydrochlorin. Precorrin 2 + NAD+ <=> Sirohydrochlorin + NADH + H+ (R03947, EC 1.3.1.76). Catalysed by uroporphyrin-III C-methyltransferase / precorrin-2 dehydrogenase / sirohydrochlorin ferrochelatase: cysG.
Step 8: Sirohydrochlorin <=> Siroheme. Siroheme + 2 H+ <=> Fe2+ + Sirohydrochlorin (R02864, EC 4.99.1.4). Catalysed by uroporphyrin-III C-methyltransferase / precorrin-2 dehydrogenase / sirohydrochlorin ferrochelatase: cysG.

## Ubiquinone biosynthesis, prokaryotes, chorismate (+ polyprenyl-PP) => ubiquinol (module M00117, partly present)
Step 1: Chorismate <=> 4-Hydroxybenzoate. Reaction R01302. No gene is listed for this step.
Step 2: 4-Hydroxybenzoate + all-trans-Polyprenyl diphosphate <=> 4-Hydroxy-3-polyprenylbenzoate. all-trans-Polyprenyl diphosphate + 4-Hydroxybenzoate <=> 4-Hydroxy-3-polyprenylbenzoate + Diphosphate (R05000, EC 2.5.1.39). Catalysed by 4-hydroxybenzoate polyprenyltransferase: ubiA (QA636_37235).
Step 3: 4-Hydroxy-3-polyprenylbenzoate <=> 2-Polyprenylphenol. Reaction R04985. No gene is listed for this step.
Step 4: 2-Polyprenylphenol <=> 2-Polyprenyl-6-hydroxyphenol. Reaction R08768. No gene is listed for this step.
Step 5: 2-Polyprenyl-6-hydroxyphenol <=> 2-Polyprenyl-6-methoxyphenol. 2-Polyprenyl-6-hydroxyphenol + S-Adenosyl-L-methionine <=> 2-Polyprenyl-6-methoxyphenol + S-Adenosyl-L-homocysteine (R08769, EC 2.1.1.222). Catalysed by 2-polyprenyl-6-hydroxyphenyl methylase / 3-demethylubiquinone-9 3-methyltransferase: ubiG (QA636_41840).
Step 6: 2-Polyprenyl-6-methoxyphenol <=> 2-Methoxy-6-all-trans-polyprenyl-1,4-benzoquinol. 2-Polyprenyl-6-methoxyphenol + Oxygen <=> 2-Methoxy-6-all-trans-polyprenyl-1,4-benzoquinol + H2O (R12658, EC 1.14.13.-). Catalysed by 2-octaprenyl-6-methoxyphenol hydroxylase: QA636_01255, QA636_22925.
Step 7: 2-Methoxy-6-all-trans-polyprenyl-1,4-benzoquinol <=> 5-Methoxy-2-methyl-3-(all-trans-polyprenyl)benzene-1,4-diol. S-Adenosyl-L-methionine + 2-Methoxy-6-all-trans-polyprenyl-1,4-benzoquinol <=> S-Adenosyl-L-homocysteine + 5-Methoxy-2-methyl-3-(all-trans-polyprenyl)benzene-1,4-diol (R09737, EC 2.1.1.201). Catalysed by demethylmenaquinone methyltransferase / 2-methoxy-6-polyprenyl-1,4-benzoquinol methylase: ubiE (QA636_00335).
Step 8: 5-Methoxy-2-methyl-3-(all-trans-polyprenyl)benzene-1,4-diol <=> 3-Demethylubiquinol. Reaction R12067. No gene is listed for this step.
Step 9: 3-Demethylubiquinol <=> Ubiquinol. S-Adenosyl-L-methionine + 3-Demethylubiquinol <=> S-Adenosyl-L-homocysteine + Ubiquinol (R12657, EC 2.1.1.64). Catalysed by 2-polyprenyl-6-hydroxyphenyl methylase / 3-demethylubiquinone-9 3-methyltransferase: ubiG.

## Ornithine-ammonia cycle (module M00978, partly present)
Step 1: Ammonia <=> L-Glutamine. ATP + L-Glutamate + Ammonia <=> ADP + Orthophosphate + L-Glutamine (R00253, EC 6.3.1.2). Catalysed by glutamine synthetase: QA636_04300, QA636_14145, glnA (QA636_21270), QA636_24650, QA636_33325, glnT (QA636_35650).
Step 2: L-Glutamine <=> Carbamoyl phosphate. 2 ATP + L-Glutamine + HCO3- + H2O <=> 2 ADP + Orthophosphate + L-Glutamate + Carbamoyl phosphate (R00575, EC 6.3.5.5). Catalysed by carbamoyl-phosphate synthase large subunit: carB (QA636_36830); carbamoyl-phosphate synthase small subunit: carA (QA636_36790).
Step 3: Carbamoyl phosphate <=> L-Citrulline. Carbamoyl phosphate + L-Ornithine <=> Orthophosphate + L-Citrulline (R01398, EC 2.1.3.3). Catalysed by ornithine carbamoyltransferase: argF (QA636_04435).
Step 4: L-Citrulline <=> N-(L-Arginino)succinate. ATP + L-Citrulline + L-Aspartate <=> AMP + Diphosphate + N-(L-Arginino)succinate (R01954, EC 6.3.4.5). Catalysed by argininosuccinate synthase: argG (QA636_01730).
Step 5: N-(L-Arginino)succinate <=> L-Arginine. N-(L-Arginino)succinate <=> Fumarate + L-Arginine (R01086, EC 4.3.2.1). Catalysed by argininosuccinate lyase: argH (QA636_05700).
Step 6: L-Arginine <=> CO2 + Ammonia. Reaction R13308. No gene is listed for this step.

## C10-C20 isoprenoid biosynthesis, bacteria (module M00364, partly present)
Step 1: Dimethylallyl diphosphate + Isopentenyl diphosphate <=> Geranyl diphosphate. Dimethylallyl diphosphate + Isopentenyl diphosphate <=> Diphosphate + Geranyl diphosphate (R01658, EC 2.5.1.1). Catalysed by farnesyl diphosphate synthase: QA636_41995.
Step 2: Geranyl diphosphate + Isopentenyl diphosphate <=> trans,trans-Farnesyl diphosphate. Geranyl diphosphate + Isopentenyl diphosphate <=> Diphosphate + trans,trans-Farnesyl diphosphate (R02003, EC 2.5.1.10). Catalysed by farnesyl diphosphate synthase: QA636_41995.
Step 3: trans,trans-Farnesyl diphosphate + Isopentenyl diphosphate <=> Geranylgeranyl diphosphate. Reaction R02061. No gene is listed for this step.

## Further reactions
3-Oxo-OPC8-CoA <=> OPC6-CoA. OPC6-CoA + Acetyl-CoA <=> CoA + 3-Oxo-OPC8-CoA (R07891, EC 2.3.1.16). Catalysed by acetyl-CoA acyltransferase: QA636_06845, QA636_10140, QA636_40320, QA636_40650.
3-Oxo-OPC6-CoA <=> OPC4-CoA. OPC4-CoA + Acetyl-CoA <=> CoA + 3-Oxo-OPC6-CoA (R07895, EC 2.3.1.16). Catalysed by acetyl-CoA acyltransferase: QA636_06845, QA636_10140, QA636_40320, QA636_40650.
3-Oxo-OPC4-CoA <=> (+)-7-Isojasmonic acid CoA. (+)-7-Isojasmonic acid CoA + Acetyl-CoA <=> CoA + 3-Oxo-OPC4-CoA (R07899, EC 2.3.1.16). Catalysed by acetyl-CoA acyltransferase: QA636_06845, QA636_10140, QA636_40320, QA636_40650.
Geranylgeranyl diphosphate <=> Prephytoene diphosphate. 2 Geranylgeranyl diphosphate <=> Diphosphate + Prephytoene diphosphate (R02065, EC 2.5.1.32). Catalysed by 15-cis-phytoene synthase: QA636_23420.
Prephytoene diphosphate <=> 15-cis-Phytoene. Prephytoene diphosphate <=> Diphosphate + 15-cis-Phytoene (R04218, EC 2.5.1.32). Catalysed by 15-cis-phytoene synthase: QA636_23420.
Acetyl-CoA <=> Acetoacetyl-CoA. 2 Acetyl-CoA <=> CoA + Acetoacetyl-CoA (R00238, EC 2.3.1.16, 2.3.1.9). Catalysed by acetyl-CoA C-acetyltransferase: QA636_06845, QA636_09315, QA636_10140, QA636_14225, QA636_19625, QA636_26245, QA636_26340, QA636_27790, QA636_30735, QA636_39995, QA636_40320, QA636_40650, QA636_41935.
(5S,6S)-6-Amino-5-hydroxycyclohexa-1,3-diene-1-carboxylate <=> (1R,6S)-6-Amino-5-oxocyclohex-2-ene-1-carboxylate (R09707, EC 5.3.3.17). Catalysed by trans-2,3-dihydro-3-hydroxyanthranilate isomerase: QA636_17795.
5-Methylphenazine-1-carboxylate <=> Pyocyanine. 5-Methylphenazine-1-carboxylate + NADH + Oxygen <=> Pyocyanine + NAD+ + CO2 + H2O (R11346, EC 1.14.13.218). Catalysed by 5-methylphenazine-1-carboxylate 1-monooxygenase: QA636_09635, QA636_29200.
Demethylmenaquinol <=> Menaquinol. Demethylmenaquinol + S-Adenosyl-L-methionine <=> Menaquinol + S-Adenosyl-L-homocysteine (R09736, EC 2.1.1.163). Catalysed by demethylmenaquinone methyltransferase / 2-methoxy-6-polyprenyl-1,4-benzoquinol methylase: ubiE.
D-Fructose 6-phosphate <=> D-Mannose 6-phosphate. D-Mannose 6-phosphate <=> D-Fructose 6-phosphate (R00772, EC 5.3.1.8). Catalysed by mannose-1-phosphate guanylyltransferase / mannose-6-phosphate isomerase: QA636_16415.
D-Mannose 6-phosphate <=> D-Mannose 1-phosphate (R01818, EC 5.4.2.8). Catalysed by phosphomannomutase / phosphoglucomutase: QA636_03545.
D-Mannose 1-phosphate <=> GDP-mannose. GTP + D-Mannose 1-phosphate <=> Diphosphate + GDP-mannose (R00885, EC 2.7.7.13). Catalysed by mannose-1-phosphate guanylyltransferase / mannose-6-phosphate isomerase: QA636_16415.
L-Galactose <=> L-Galactono-1,4-lactone. L-Galactose + NAD+ <=> L-Galactono-1,4-lactone + NADH + H+ (R07675, EC 1.1.1.122). Catalysed by D-threo-aldose 1-dehydrogenase: QA636_08700.
Glycine <=> 5-Aminolevulinate. Succinyl-CoA + Glycine <=> 5-Aminolevulinate + CoA + CO2 (R00830, EC 2.3.1.37). Catalysed by 5-aminolevulinate synthase: hemA (QA636_04570), hemA (QA636_11680).
Anthranilate <=> Anthraniloyl-CoA. ATP + Anthranilate + CoA <=> AMP + Diphosphate + Anthraniloyl-CoA (R00982, EC 6.2.1.32). Catalysed by 2-aminobenzoate-CoA ligase: QA636_29175.
Anthraniloyl-CoA <=> 2-Methylquinolin-4-ol. Anthraniloyl-CoA + 2 Malonyl-CoA <=> 2-Methylquinolin-4-ol + 3 CO2 + 3 CoA (R12049, EC 2.3.1.-). Catalysed by acyl carrier protein: QA636_25020.
Indoleglycerol phosphate <=> Indole. Indoleglycerol phosphate <=> Indole + D-Glyceraldehyde 3-phosphate (R02340, EC 4.2.1.20). Catalysed by tryptophan synthase alpha chain: trpA; tryptophan synthase beta chain: trpB.
L-Methionine <=> S-Adenosyl-L-methionine. Orthophosphate + Diphosphate + S-Adenosyl-L-methionine <=> ATP + L-Methionine + H2O (R00177, EC 2.5.1.6). Catalysed by S-adenosylmethionine synthetase: metK (QA636_16280).
Phosphoenolpyruvate <=> 3-Phosphonopyruvate (R00661, EC 5.4.2.9). Catalysed by phosphoenolpyruvate phosphomutase: aepX (QA636_34260).
Octaketide bicyclic intermediate <=> (S)-Chiral alcohol. Octaketide bicyclic intermediate + NADPH + H+ <=> (S)-Chiral alcohol + NADP+ (R09306, EC 1.1.1.-). Catalysed by ketoreductase RED1: QA636_38905.
(S)-Chiral alcohol <=> (S)-Hemiketal (R09307). Catalysed by ketoreductase RED1: QA636_38905.
(S)-Hemiketal <=> (S)-DNPA. (S)-Hemiketal <=> (S)-DNPA + H2O (R09308, EC 4.2.1.-). Catalysed by ketoreductase RED1: QA636_38905.
L-Lysine <=> N6-Hydroxy-L-lysine. L-Lysine + Oxygen + NADPH + H+ <=> N6-Hydroxy-L-lysine + NADP+ + H2O (R00448, EC 1.14.13.59). Catalysed by lysine N6-hydroxylase: QA636_33715.
Prephenate <=> Phenylpyruvate. Prephenate <=> Phenylpyruvate + H2O + CO2 (R01373, EC 4.2.1.51, 4.2.1.91). Catalysed by cyclohexadienyl dehydratase: QA636_22820; prephenate dehydratase: QA636_39730.
Phenylpyruvate <=> L-Phenylalanine. L-Phenylalanine + 2-Oxoglutarate <=> Phenylpyruvate + L-Glutamate (R00694, EC 2.6.1.1, 2.6.1.9). Catalysed by aspartate aminotransferase: QA636_05675, QA636_06740; histidinol-phosphate aminotransferase: hisC.
L-Arogenate <=> L-Tyrosine. L-Arogenate + NAD+ <=> L-Tyrosine + CO2 + NADH + H+ (R00732, EC 1.3.1.43). Catalysed by cyclohexadieny/prephenate dehydrogenase: QA636_05840.
(S)-1-Pyrroline-5-carboxylate + Malonyl-CoA <=> (2S,5S)-trans-Carboxymethylproline. Malonyl-CoA + (S)-1-Pyrroline-5-carboxylate + H2O <=> CoA + (2S,5S)-trans-Carboxymethylproline + CO2 (R10485, EC 2.3.1.226). Catalysed by carboxymethylproline synthase: QA636_34575.
L-Arogenate <=> L-Phenylalanine. L-Arogenate <=> L-Phenylalanine + H2O + CO2 (R00691, EC 4.2.1.51, 4.2.1.91). Catalysed by cyclohexadienyl dehydratase: QA636_22820; prephenate dehydratase: QA636_39730.
L-Glutamate + L-Cysteine => gamma-L-Glutamyl-L-cysteine. ATP + L-Glutamate + L-Cysteine <=> ADP + Orthophosphate + gamma-L-Glutamyl-L-cysteine (R00894, EC 6.3.2.2). Catalysed by glutamate---cysteine ligase: QA636_39970.
L-Histidine => Hercynine. L-Histidine + 3 S-Adenosyl-L-methionine + H+ <=> Hercynine + 3 S-Adenosyl-L-homocysteine (R01169, EC 2.1.1.44). Catalysed by L-histidine Nalpha-methyltransferase: egtD (QA636_17505).
trans,trans-Farnesyl diphosphate <=> di-trans,poly-cis-Undecaprenyl diphosphate. trans,trans-Farnesyl diphosphate + 8 Isopentenyl diphosphate <=> di-trans,poly-cis-Undecaprenyl diphosphate + 8 Diphosphate (R06447, EC 2.5.1.31). Catalysed by undecaprenyl diphosphate synthase: QA636_21695, QA636_42510.
trans,trans-Farnesyl diphosphate <=> all-trans-Octaprenyl diphosphate. trans,trans-Farnesyl diphosphate + 5 Isopentenyl diphosphate <=> all-trans-Octaprenyl diphosphate + 5 Diphosphate (R09248, EC 2.5.1.90). Catalysed by octaprenyl-diphosphate synthase: QA636_12750.
Acyl-carrier protein + Malonyl-CoA <=> Malonyl-[acyl-carrier protein]. Malonyl-CoA + Acyl-carrier protein <=> CoA + Malonyl-[acyl-carrier protein] (R01626, EC 2.3.1.39). Catalysed by [acyl-carrier-protein] S-malonyltransferase: fabD (QA636_25030).
Acetyl-CoA <=> Malonyl-CoA. ATP + Acetyl-CoA + HCO3- <=> ADP + Orthophosphate + Malonyl-CoA (R00742, EC 6.4.1.2). Catalysed by acetyl-CoA carboxylase, biotin carboxylase subunit: accC (QA636_24170), QA636_28200; acetyl-CoA carboxylase carboxyl transferase subunit alpha: QA636_41695; acetyl-CoA carboxylase carboxyl transferase subunit beta: accD (QA636_00425); acetyl-CoA carboxylase biotin carboxyl carrier protein: accB (QA636_24165); acetyl-CoA/propionyl-CoA/long-chain acyl-CoA carboxylase, biotin carboxylase, biotin carboxyl carrier protein: QA636_33780.
Acetaldehyde <=> Acetate. Acetaldehyde + NAD+ + H2O <=> Acetate + NADH + H+ (R00710, EC 1.2.1.3). Catalysed by aldehyde dehydrogenase (NAD+): QA636_31260, QA636_31330, QA636_32960, QA636_34970, QA636_37740.
Acetate <=> Acetyl-CoA. ATP + Acetate + CoA <=> AMP + Diphosphate + Acetyl-CoA (R00235, EC 6.2.1.1). Catalysed by acetyl-CoA synthetase: acs (QA636_01425), QA636_26180, QA636_36765.
Propanoyl-CoA + Acetyl-CoA <=> 2-Methylacetoacetyl-CoA. Propanoyl-CoA + Acetyl-CoA <=> CoA + 2-Methylacetoacetyl-CoA (R00927, EC 2.3.1.16). Catalysed by acetyl-CoA acyltransferase: QA636_06845, QA636_10140, QA636_40320, QA636_40650.
cis-beta-D-Glucosyl-2-hydroxycinnamate <=> cis-2-Hydroxycinnamate. cis-beta-D-Glucosyl-2-hydroxycinnamate + H2O <=> cis-2-Hydroxycinnamate + D-Glucose (R04998, EC 3.2.1.21). Catalysed by beta-glucosidase: QA636_10460.
Malonyl-CoA <=> Dodecanoyl-[acyl-carrier protein]. Malonyl-CoA + Acetyl-CoA <=> Dodecanoyl-[acyl-carrier protein] (R11671). Catalysed by 3-oxoacyl-[acyl-carrier protein] reductase: QA636_06030, fabG (QA636_25025), QA636_26665, QA636_28640, QA636_31880, QA636_32020, QA636_34365, QA636_35250, QA636_38545, QA636_39220, QA636_39225; enoyl-[acyl-carrier protein] reductase I: fabI (QA636_15280); [acyl-carrier-protein] S-malonyltransferase: fabD.
4-Hydroxybenzoyl-CoA <=> 4-Hydroxybenzoate. 4-Hydroxybenzoyl-CoA + H2O <=> 4-Hydroxybenzoate + CoA (R01301, EC 3.1.2.23). Catalysed by 4-hydroxybenzoyl-CoA thioesterase: QA636_40440.
L-Aspartate <=> Oxaloacetate. L-Aspartate + 2-Oxoglutarate <=> Oxaloacetate + L-Glutamate (R00355, EC 2.6.1.1). Catalysed by aspartate aminotransferase: QA636_05675, QA636_06740.
Oxaloacetate <=> Phosphoenolpyruvate. ATP + Oxaloacetate <=> ADP + Phosphoenolpyruvate + CO2 (R00341, EC 4.1.1.49). Catalysed by phosphoenolpyruvate carboxykinase (ATP): QA636_04070.
Phosphoenolpyruvate + Glycerone <=> Pyruvate + Glycerone phosphate (R01012, EC 2.7.1.121). Catalysed by phosphoenolpyruvate---glycerone phosphotransferase subunit DhaK: dhaK (QA636_11510).
Pyruvate <=> Phosphoenolpyruvate. ATP + Pyruvate <=> ADP + Phosphoenolpyruvate (R00200, EC 2.7.1.40). Catalysed by pyruvate kinase: pyk (QA636_06240), pyk (QA636_28315).
Pyruvate <=> Acetyl-CoA. Pyruvate + CoA + NAD+ <=> Acetyl-CoA + CO2 + NADH + H+ (R00209, EC 1.2.1.104). Catalysed by pyruvate dehydrogenase E1 component subunit alpha: pdhA (QA636_22000); pyruvate dehydrogenase E1 component subunit beta: QA636_22005; pyruvate dehydrogenase E1 component: QA636_31265; dihydrolipoyl dehydrogenase: lpdA; pyruvate dehydrogenase E2 component (dihydrolipoyllysine-residue acetyltransferase): QA636_22015.
Pyruvate <=> Acetyl-CoA. 2 Reduced ferredoxin + Acetyl-CoA + CO2 + 2 H+ <=> 2 Oxidized ferredoxin + Pyruvate + CoA (R01196, EC 1.2.7.11). Catalysed by 2-oxoglutarate/2-oxoacid ferredoxin oxidoreductase subunit alpha: QA636_12555; 2-oxoglutarate/2-oxoacid ferredoxin oxidoreductase subunit beta: QA636_12550.
Sinapyl alcohol <=> Syringyl lignin (R03919, EC 1.11.1.21). Catalysed by catalase-peroxidase: katG (QA636_39190).
Dopamine <=> 3,4-Dihydroxyphenylacetaldehyde. Dopamine + H2O + Oxygen <=> 3,4-Dihydroxyphenylacetaldehyde + Ammonia + Hydrogen peroxide (R04300, EC 1.4.3.21, 1.4.3.4). Catalysed by monoamine oxidase: QA636_01600, QA636_32635; primary-amine oxidase: QA636_28675.
L-Tyrosine <=> 3-(4-Hydroxyphenyl)pyruvate. L-Tyrosine + 2-Oxoglutarate <=> 3-(4-Hydroxyphenyl)pyruvate + L-Glutamate (R00734, EC 2.6.1.1, 2.6.1.9). Catalysed by aspartate aminotransferase: QA636_05675, QA636_06740; histidinol-phosphate aminotransferase: hisC.
Coniferyl alcohol <=> Guaiacyl lignin (R02596, EC 1.11.1.21). Catalysed by catalase-peroxidase: katG.
4-Coumaryl alcohol <=> p-Hydroxyphenyl lignin (R04007, EC 1.11.1.21). Catalysed by catalase-peroxidase: katG.
Dimethylallyl diphosphate <=> tRNA containing 6-isopentenyladenosine. Dimethylallyl diphosphate + tRNA adenine <=> Diphosphate + tRNA containing 6-isopentenyladenosine (R01122, EC 2.5.1.75). Catalysed by tRNA dimethylallyltransferase: miaA (QA636_13645).
Dimethylallyl diphosphate <=> 1-Hydroxy-2-methyl-2-butenyl 4-diphosphate. Dimethylallyl diphosphate + 2 Oxidized ferredoxin + H2O <=> 1-Hydroxy-2-methyl-2-butenyl 4-diphosphate + 2 Reduced ferredoxin + 2 H+ (R08210, EC 1.17.7.4). Catalysed by 4-hydroxy-3-methylbut-2-en-1-yl diphosphate reductase: ispH.
Menaquinone <=> Menaquinol. Menaquinone + H+ + NADH <=> Menaquinol + NAD+ (R02964, EC 1.6.5.2). Catalysed by NAD(P)H dehydrogenase (quinone): QA636_32815; NAD(P)H dehydrogenase (quinone): wrbA (QA636_37515).
Phenazine-1-carboxylate <=> 1-Hydroxyphenazine. Phenazine-1-carboxylate + NADH + Oxygen + H+ <=> 1-Hydroxyphenazine + NAD+ + CO2 + H2O (R11578, EC 1.14.13.218). Catalysed by 5-methylphenazine-1-carboxylate 1-monooxygenase: QA636_09635, QA636_29200.
Phylloquinol <=> Phylloquinone. Phylloquinone + NADH + H+ <=> Phylloquinol + NAD+ (R03816, EC 1.6.5.2). Catalysed by NAD(P)H dehydrogenase (quinone): QA636_32815; NAD(P)H dehydrogenase (quinone): wrbA.
L-Histidine <=> Histamine. L-Histidine <=> Histamine + CO2 (R01167, EC 4.1.1.22). Catalysed by histidine decarboxylase: QA636_35670.
2-Oxoglutarate <=> Succinyl-CoA. 2 Reduced ferredoxin + Succinyl-CoA + CO2 + 2 H+ <=> 2 Oxidized ferredoxin + 2-Oxoglutarate + CoA (R01197, EC 1.2.7.11, 1.2.7.3). Catalysed by 2-oxoglutarate/2-oxoacid ferredoxin oxidoreductase subunit alpha: QA636_12555; 2-oxoglutarate/2-oxoacid ferredoxin oxidoreductase subunit beta: QA636_12550.
2-Oxoglutarate <=> Succinyl-CoA. 2-Oxoglutarate + CoA + NAD+ <=> Succinyl-CoA + CO2 + NADH + H+ (R08549, EC 1.2.1.105). Catalysed by 2-oxoglutarate dehydrogenase E1 component: QA636_02140; dihydrolipoyl dehydrogenase: lpdA; 2-oxoglutarate dehydrogenase E2 component (dihydrolipoamide succinyltransferase): odhB (QA636_02145).
L-Glutamate <=> 2-Oxoglutarate. 2 L-Glutamate + NADP+ <=> L-Glutamine + 2-Oxoglutarate + NADPH + H+ (R00114, EC 1.4.1.13). Catalysed by glutamate synthase (NADPH) large chain: gltB (QA636_38075); glutamate synthase (NADPH) small chain: QA636_38080.
L-Glutamate <=> L-Glutamyl 5-phosphate. ATP + L-Glutamate <=> ADP + L-Glutamyl 5-phosphate (R00239, EC 2.7.2.11). Catalysed by glutamate 5-kinase: proB (QA636_02265).
L-Glutamate <=> N-Acetyl-L-glutamate. Acetyl-CoA + L-Glutamate <=> CoA + N-Acetyl-L-glutamate (R00259, EC 2.3.1.1). Catalysed by glutamate N-acetyltransferase / amino-acid N-acetyltransferase: argJ (QA636_41790).
N-Acetyl-L-glutamate <=> N-Acetyl-L-glutamate 5-phosphate. ATP + N-Acetyl-L-glutamate <=> ADP + N-Acetyl-L-glutamate 5-phosphate (R02649, EC 2.7.2.8). Catalysed by acetylglutamate kinase: argB (QA636_03655).
L-Glutamate + L-Aspartate 4-semialdehyde <=> 2-Oxoglutarate + L-2,4-Diaminobutanoate (R06977, EC 2.6.1.76). Catalysed by diaminobutyrate-2-oxoglutarate transaminase: ectB (QA636_05165), ectB (QA636_34390).
Uroporphyrinogen I <=> Coproporphyrinogen I. Uroporphyrinogen I <=> Coproporphyrinogen I + 4 CO2 (R04972, EC 4.1.1.37). Catalysed by uroporphyrinogen decarboxylase: hemE.
13(1)-Oxo-magnesium-protoporphyrin IX 13-monomethyl ester <=> Divinylprotochlorophyllide. 13(1)-Oxo-magnesium-protoporphyrin IX 13-monomethyl ester + S-Adenosyl-L-methionine <=> Divinylprotochlorophyllide + 5'-Deoxyadenosine + L-Methionine (R06270, EC 1.21.98.3). Catalysed by anaerobic magnesium-protoporphyrin IX monomethyl ester cyclase: bchE (QA636_42505).
13(1)-Hydroxy-magnesium-protoporphyrin IX 13-monomethyl ester <=> 13(1)-Oxo-magnesium-protoporphyrin IX 13-monomethyl ester. 13(1)-Hydroxy-magnesium-protoporphyrin IX 13-monomethyl ester + S-Adenosyl-L-methionine <=> 13(1)-Oxo-magnesium-protoporphyrin IX 13-monomethyl ester + 5'-Deoxyadenosine + L-Methionine (R06269, EC 1.21.98.3). Catalysed by anaerobic magnesium-protoporphyrin IX monomethyl ester cyclase: bchE.
Magnesium protoporphyrin monomethyl ester <=> 13(1)-Hydroxy-magnesium-protoporphyrin IX 13-monomethyl ester. Magnesium protoporphyrin monomethyl ester + S-Adenosyl-L-methionine + H2O <=> 13(1)-Hydroxy-magnesium-protoporphyrin IX 13-monomethyl ester + 5'-Deoxyadenosine + L-Methionine (R06268, EC 1.21.98.3). Catalysed by anaerobic magnesium-protoporphyrin IX monomethyl ester cyclase: bchE.
Heme <=> Heme O. Heme + H2O + trans,trans-Farnesyl diphosphate <=> Heme O + Diphosphate (R07411, EC 2.5.1.141). Catalysed by heme o synthase: QA636_18555, QA636_39890.
Heme O <=> Heme A. Heme O + H2O + 2 Acceptor <=> Heme A + 2 Reduced acceptor (R07412, EC 1.17.99.9). Catalysed by heme a synthase: QA636_21155.
Heme <=> Biliverdin-IX-delta. Heme + 3 Reduced acceptor + 3 Oxygen <=> Biliverdin-IX-delta + CO + Fe2+ + 3 Acceptor + 3 H2O (R11816, EC 1.14.99.58). Catalysed by heme oxygenase (biliverdin-IX-beta and delta-forming): QA636_04055.
3-Phospho-D-glycerate <=> 3-Phospho-D-glyceroyl phosphate. ATP + 3-Phospho-D-glycerate <=> ADP + 3-Phospho-D-glyceroyl phosphate (R01512, EC 2.7.2.3). Catalysed by phosphoglycerate kinase: QA636_38460.
3-Phospho-D-glycerate <=> 3-Phosphonooxypyruvate. 3-Phospho-D-glycerate + NAD+ <=> 3-Phosphonooxypyruvate + NADH + H+ (R01513, EC 1.1.1.95). Catalysed by D-3-phosphoglycerate dehydrogenase / 2-oxoglutarate reductase: serA (QA636_06840), QA636_06940, QA636_09210, QA636_11355, QA636_13490, QA636_22805, QA636_29290, QA636_30820, serA (QA636_32910).
L-Serine <=> Pyruvate. L-Serine <=> Pyruvate + Ammonia (R00220, EC 4.3.1.17, 4.3.1.19). Catalysed by L-serine dehydratase: QA636_38920; threonine dehydratase: ilvA (QA636_11300), QA636_13655, QA636_16475, eutB (QA636_35060), QA636_42490.
L-Serine <=> O-Phospho-L-serine. O-Phospho-L-serine + H2O <=> L-Serine + Orthophosphate (R00582, EC 3.1.3.3). Catalysed by phosphoserine phosphatase: serB (QA636_13640).
O-Phospho-L-serine <=> 3-Phosphonooxypyruvate. O-Phospho-L-serine + 2-Oxoglutarate <=> 3-Phosphonooxypyruvate + L-Glutamate (R04173, EC 2.6.1.52). Catalysed by phosphoserine aminotransferase: QA636_06835.
L-Cystathionine <=> L-Homocysteine. L-Cystathionine + H2O <=> L-Homocysteine + Ammonia + Pyruvate (R01286, EC 4.4.1.13). Catalysed by cysteine-S-conjugate beta-lyase: metC (QA636_22220).
L-Homocysteine <=> L-Methionine. 5-Methyltetrahydrofolate + L-Homocysteine <=> Tetrahydrofolate + L-Methionine (R00946, EC 2.1.1.13). Catalysed by 5-methyltetrahydrofolate--homocysteine methyltransferase: metH (QA636_39745).
2-(2'-Methylthio)ethylmalic acid <=> 3-(2'-Methylthio)ethylmalic acid (R08620, EC 4.2.1.170). Catalysed by 3-isopropylmalate/(R)-2-methylmalate dehydratase large subunit: leuC, QA636_34920.
2-Oxo-5-methylthiopentanoic acid <=> Homomethionine. 2-Oxo-5-methylthiopentanoic acid + L-Amino acid <=> Homomethionine + 2-Oxo acid (R08622, EC 2.6.1.-). Catalysed by branched-chain amino acid aminotransferase: QA636_36970.
L-Homocysteine <=> L-Methionine. 5-Methyltetrahydropteroyltri-L-glutamate + L-Homocysteine <=> Tetrahydropteroyltri-L-glutamate + L-Methionine (R04405, EC 2.1.1.14). Catalysed by 5-methyltetrahydropteroyltriglutamate--homocysteine methyltransferase: QA636_18020, metE (QA636_33685).
D-Glycerate <=> 2-Phospho-D-glycerate. D-Glycerate + ATP <=> 2-Phospho-D-glycerate + ADP (R08572, EC 2.7.1.165). Catalysed by glycerate 2-kinase: QA636_28310, QA636_40385.
2-Phospho-D-glycerate <=> Phosphoenolpyruvate. 2-Phospho-D-glycerate <=> Phosphoenolpyruvate + H2O (R00658, EC 4.2.1.11). Catalysed by enolase 1/2/3: eno (QA636_21980).
2-Phospho-D-glycerate <=> 3-Phospho-D-glycerate (R01518, EC 5.4.2.11). Catalysed by 2,3-bisphosphoglycerate-dependent phosphoglycerate mutase: QA636_00830.
Ammonia <=> Carbamoyl phosphate. ATP + Ammonia + HCO3- <=> ADP + Carbamoyl phosphate + H2O (R00150, EC 2.7.2.2). Catalysed by carbamate kinase: arcC (QA636_08465).
Ammonia <=> L-Glutamine. L-Glutamine + H2O <=> L-Glutamate + Ammonia (R00256, EC 3.5.1.2, 6.3.5.5). Catalysed by glutaminase: glsA (QA636_19475), glsA (QA636_21965), glsA (QA636_26300); carbamoyl-phosphate synthase large subunit: carB; carbamoyl-phosphate synthase small subunit: carA; phosphoribosylformylglycinamidine synthase subunit PurQ / glutaminase: purQ (QA636_17400).
L-Proline <=> (S)-1-Pyrroline-5-carboxylate. L-Proline + NAD+ <=> (S)-1-Pyrroline-5-carboxylate + NADH + H+ (R01248, EC 1.5.1.2). Catalysed by pyrroline-5-carboxylate reductase: proC (QA636_36950).
L-Proline <=> (S)-1-Pyrroline-5-carboxylate. L-Proline + NADP+ <=> (S)-1-Pyrroline-5-carboxylate + NADPH + H+ (R01251, EC 1.5.1.2). Catalysed by pyrroline-5-carboxylate reductase: proC.
L-Proline <=> (S)-1-Pyrroline-5-carboxylate. L-Proline + Quinone <=> (S)-1-Pyrroline-5-carboxylate + Hydroquinone (R01253, EC 1.5.5.2). Catalysed by RHH-type transcriptional regulator, proline utilization regulon repressor / proline dehydrogenase / delta 1-pyrroline-5-carboxylate dehydrogenase: putA (QA636_10570).
ATP + Glycerol <=> ADP + sn-Glycerol 3-phosphate (R00847, EC 2.7.1.30). Catalysed by glycerol kinase: glpK (QA636_04465).
Links D-Glyceraldehyde and D-Glycerate. D-Glyceraldehyde + NAD+ + H2O <=> D-Glycerate + NADH + H+ (R01752, EC 1.2.1.3). Catalysed by aldehyde dehydrogenase (NAD+): QA636_31260, QA636_31330, QA636_32960, QA636_34970, QA636_37740.
CDP-diacylglycerol <=> Phosphatidylserine. CDP-diacylglycerol + L-Serine <=> CMP + Phosphatidylserine (R01800, EC 2.7.8.8). Catalysed by CDP-diacylglycerol---serine O-phosphatidyltransferase: pssA (QA636_26750), QA636_34270.
Phosphatidylserine <=> Phosphatidylethanolamine. Phosphatidylserine <=> Phosphatidylethanolamine + CO2 (R02055, EC 4.1.1.65). Catalysed by phosphatidylserine decarboxylase: asd (QA636_13060), QA636_26755.
Phosphatidate <=> CDP-diacylglycerol. CTP + Phosphatidate <=> Diphosphate + CDP-diacylglycerol (R01799, EC 2.7.7.41). Catalysed by phosphatidate cytidylyltransferase: QA636_21700.
CDP-diacylglycerol <=> Phosphatidylcholine. CDP-diacylglycerol + Choline <=> CMP + Phosphatidylcholine (R05794, EC 2.7.8.24). Catalysed by phosphatidylcholine synthase: QA636_22920.
Phosphatidate <=> 1-Acyl-sn-glycerol 3-phosphate. Phosphatidate + CoA <=> 1-Acyl-sn-glycerol 3-phosphate + Acyl-CoA (R02241, EC 2.3.1.51). Catalysed by 1-acyl-sn-glycerol-3-phosphate acyltransferase: QA636_05770.
Phosphatidylcholine <=> 1,2-Diacyl-sn-glycerol. Phosphatidylcholine + H2O <=> 1,2-Diacyl-sn-glycerol + Choline phosphate (R01312, EC 3.1.4.3). Catalysed by phospholipase C: QA636_20050.
1,2-Diacyl-sn-glycerol <=> Phosphatidate. ATP + 1,2-Diacyl-sn-glycerol <=> ADP + Phosphatidate (R02240, EC 2.7.1.107). Catalysed by diacylglycerol kinase (ATP): QA636_26805.
Links Triacylglycerol and 1,2-Diacyl-sn-glycerol. Triacylglycerol + CoA <=> 1,2-Diacyl-sn-glycerol + Acyl-CoA (R02251, EC 2.3.1.20). Catalysed by wax synthase / diacylglycerol O-acyltransferase: QA636_31025, QA636_38865.
Phosphatidylethanolamine <=> 1,2-Diacyl-sn-glycerol. Phosphatidylethanolamine + H2O <=> 1,2-Diacyl-sn-glycerol + Ethanolamine phosphate (R02052, EC 3.1.4.3). Catalysed by phospholipase C: QA636_20050.
Phosphatidylethanolamine <=> Phosphatidyl-N-methylethanolamine. S-Adenosyl-L-methionine + Phosphatidylethanolamine <=> S-Adenosyl-L-homocysteine + Phosphatidyl-N-methylethanolamine (R02056, EC 2.1.1.17). Catalysed by phosphatidylethanolamine/phosphatidyl-N-methylethanolamine N-methyltransferase: QA636_00855, QA636_07255, QA636_13045, QA636_21930.
Phosphatidyl-N-methylethanolamine <=> Phosphatidyl-N-dimethylethanolamine. S-Adenosyl-L-methionine + Phosphatidyl-N-methylethanolamine <=> S-Adenosyl-L-homocysteine + Phosphatidyl-N-dimethylethanolamine (R03424, EC 2.1.1.71). Catalysed by phosphatidylethanolamine/phosphatidyl-N-methylethanolamine N-methyltransferase: QA636_00855, QA636_07255, QA636_13045, QA636_21930.
Phosphatidyl-N-dimethylethanolamine <=> Phosphatidylcholine. S-Adenosyl-L-methionine + Phosphatidyl-N-dimethylethanolamine <=> S-Adenosyl-L-homocysteine + Phosphatidylcholine (R01320, EC 2.1.1.71). Catalysed by phosphatidylethanolamine/phosphatidyl-N-methylethanolamine N-methyltransferase: QA636_00855, QA636_07255, QA636_13045, QA636_21930.
ADP <=> ATP. ATP + NDP <=> ADP + Nucleoside triphosphate (R00331, EC 2.7.4.6). Catalysed by nucleoside-diphosphate kinase: ndk (QA636_24920).
L-Ornithine <=> L-Glutamate 5-semialdehyde. L-Ornithine + 2-Oxoglutarate <=> L-Glutamate 5-semialdehyde + L-Glutamate (R00667, EC 2.6.1.13). Catalysed by ornithine--oxo-acid transaminase: hpnO (QA636_30355), rocD (QA636_31135).
L-Glutamate 5-semialdehyde <=> L-Glutamyl 5-phosphate. L-Glutamate 5-semialdehyde + Orthophosphate + NADP+ <=> L-Glutamyl 5-phosphate + NADPH + H+ (R03313, EC 1.2.1.41). Catalysed by glutamate-5-semialdehyde dehydrogenase: QA636_02260.
